Pathway: Porphyrin metabolism - Helicobacter pylori BM012S
KEGG pathway hez00860
Organism: Helicobacter pylori BM012S (Prokaryotes > Bacteria > Campylobacterota > Helicobacter)
The steps and any description are KEGG's general ones. This genome's genes are matched to them by orthology.
Class: Metabolism > Metabolism of cofactors and vitamins

Porphyrins are a group of chemical compounds with the backbone ring structure consisting of four linked pyrrole units. Metal complexes of porphyrins, as well as those of corrinoids with the one-carbon shorter ring structure, play important biological roles. They include iron-containing heme, magnesium-containing chlorophyll, nickel-containing coenzyme F430 and cobalt-containing cobamide (such as vitamin B12 coenzyme) as shown in this map.

## Heme biosynthesis, plants and bacteria, glutamate => heme (module M00121, complete in this genome)
Step 1: L-Glutamate => L-Glutamyl-tRNA(Glu). tRNA(Glu) + L-Glutamate + ATP <=> L-Glutamyl-tRNA(Glu) + Diphosphate + AMP (R05578, EC 6.1.1.17). Catalysed by glutamyl-tRNA synthetase: U064_1200, U064_0951.
Step 2: L-Glutamyl-tRNA(Glu) => (S)-4-Amino-5-oxopentanoate. L-Glutamyl-tRNA(Glu) + NADPH + H+ <=> (S)-4-Amino-5-oxopentanoate + tRNA(Glu) + NADP+ (R04109, EC 1.2.1.70). Catalysed by glutamyl-tRNA reductase: U064_0582.
Step 3: (S)-4-Amino-5-oxopentanoate => 5-Aminolevulinate. 5-Aminolevulinate <=> (S)-4-Amino-5-oxopentanoate (R02272, EC 5.4.3.8). Catalysed by glutamate-1-semialdehyde 2,1-aminomutase: U064_0647.
Step 4: 5-Aminolevulinate => Porphobilinogen. 2 5-Aminolevulinate <=> Porphobilinogen + 2 H2O (R00036, EC 4.2.1.24). Catalysed by porphobilinogen synthase: U064_0503.
Step 5: Porphobilinogen => Hydroxymethylbilane. 4 Porphobilinogen + H2O <=> Hydroxymethylbilane + 4 Ammonia (R00084, EC 2.5.1.61). Catalysed by hydroxymethylbilane synthase: U064_0580.
Step 6: Hydroxymethylbilane => Uroporphyrinogen III. Hydroxymethylbilane <=> Uroporphyrinogen III + H2O (R03165, EC 4.2.1.75). Catalysed by uroporphyrinogen-III synthase: U064_0123.
Step 7: Uroporphyrinogen III => Coproporphyrinogen III. Uroporphyrinogen III <=> Coproporphyrinogen III + 4 CO2 (R03197, EC 4.1.1.37). Catalysed by uroporphyrinogen decarboxylase: U064_0914.
Step 8: Coproporphyrinogen III => Protoporphyrinogen IX. Coproporphyrinogen III + 2 S-Adenosyl-L-methionine <=> Protoporphyrinogen IX + 2 CO2 + 2 L-Methionine + 2 5'-Deoxyadenosine (R06895, EC 1.3.98.3). Catalysed by oxygen-independent coproporphyrinogen III oxidase: U064_0973.
Step 9: Protoporphyrinogen IX => Protoporphyrin. Protoporphyrinogen IX + 3 Acceptor <=> Protoporphyrin + 3 Reduced acceptor (R12605, EC 1.3.99.-). Catalysed by protoporphyrinogen IX oxidase: U064_1510.
Step 10: Protoporphyrin => Heme. Protoporphyrin + Fe2+ <=> Heme + 2 H+ (R00310, EC 4.98.1.1). Catalysed by protoporphyrin/coproporphyrin ferrochelatase: U064_1395.

## Further reactions
* Coproporphyrin III => Fe-coproporphyrin III. Fe-coproporphyrin III + 2 H+ <=> Coproporphyrin III + Fe2+ (R11329, EC 4.99.1.9). Catalysed by protoporphyrin/coproporphyrin ferrochelatase: U064_1395.
* Uroporphyrinogen I => Coproporphyrinogen I. Uroporphyrinogen I <=> Coproporphyrinogen I + 4 CO2 (R04972, EC 4.1.1.37). Catalysed by uroporphyrinogen decarboxylase: U064_0914.
* Heme => Biliverdin-IX-delta + Fe2+. Heme + 3 Reduced acceptor + 3 Oxygen <=> Biliverdin-IX-delta + CO + Fe2+ + 3 Acceptor + 3 H2O (R11816, EC 1.14.99.58). Catalysed by heme oxygenase (biliverdin-IX-beta and delta-forming): U064_0661.
* Heme => Biliverdin-IX-beta + Fe2+. Heme + 3 Reduced acceptor + 3 Oxygen <=> Biliverdin-IX-beta + CO + Fe2+ + 3 Acceptor + 3 H2O (R11817, EC 1.14.99.58). Catalysed by heme oxygenase (biliverdin-IX-beta and delta-forming): U064_0661.

## Modules complete in this genome
* Heme biosynthesis, plants and bacteria, glutamate => heme (M00121)
